Cardiolipin Biosynthesis CL(i-12:0/13:0/i-16:0/a-25:0) (SMP0228224)

Organism: Homo sapiens
Category: Metabolite Pathway / Metabolic

Description
Cardiolipin (CL) is an important component of the inner mitochondrial membrane where it constitutes about 20% of the total lipid composition. It is essential for the optimal function of numerous enzymes that are involved in mitochondrial energy metabolism (Wikipedia). Cardiolipin biosynthesis occurs mainly in the mitochondria, but there also exists an alternative synthesis route for CDP-diacylglycerol that takes place in the endoplasmic reticulum. This second route may supplement this pathway. All membrane-localized enzymes are coloured dark green in the image. First, dihydroxyacetone phosphate (or glycerone phosphate) from glycolysis is used by the cytosolic enzyme glycerol-3-phosphate dehydrogenase [NAD(+)] to synthesize sn-glycerol 3-phosphate. Second, the mitochondrial outer membrane enzyme glycerol-3-phosphate acyltransferase esterifies an acyl-group to the sn-1 position of sn-glycerol 3-phosphate to form 1-acyl-sn-glycerol 3-phosphate (lysophosphatidic acid or LPA). Third, the enzyme 1-acyl-sn-glycerol-3-phosphate acyltransferase converts LPA into phosphatidic acid (PA or 1,2-diacyl-sn-glycerol 3-phosphate) by esterifying an acyl-group to the sn-2 position of the glycerol backbone. PA is then transferred to the inner mitochondrial membrane to continue cardiolipin synthesis. Fourth, magnesium-dependent phosphatidate cytidylyltransferase catalyzes the conversion of PA into CDP-diacylglycerol. Fifth, CDP-diacylglycerol--glycerol-3-phosphate 3-phosphatidyltransferase synthesizes phosphatidylglycerophosphate (PGP). Sixth, phosphatidylglycerophosphatase and protein-tyrosine phosphatase dephosphorylates PGP to form phosphatidylglycerol (PG). Last, cardiolipin synthase catalyzes the synthesis of cardiolipin by transferring a phosphatidyl group from a second CDP-diacylglycerol to PG. It requires a divalent metal cation cofactor.

Reactions among these elements
1. Dihydroxyacetone phosphate + NADH => Glycerol 3-phosphate + NAD; enzyme: Glycerol-3-phosphate dehydrogenase [NAD(+)], cytoplasmic (GPD1)
2. Isododecanoyl-CoA + Glycerol 3-phosphate => Coenzyme A + LysoPA(i-12:0/0:0); enzyme: Glycerol-3-phosphate acyltransferase (GPAM)

Proteins
Glycerol-3-phosphate dehydrogenase [NAD(+)], cytoplasmic (GPD1, P21695); 1-Acyl-sn-glycerol-3-phosphate acyltransferase epsilon (AGPAT5, Q9NUQ2); Phosphatidate cytidylyltransferase 2 (CDS2, O95674); CDP-diacylglycerol--glycerol-3-phosphate 3-phosphatidyltransferase, mitochondrial (PGS1, Q32NB8); Phosphatidylglycerophosphatase and protein-tyrosine phosphatase 1 (PTPMT1, Q8WUK0); Cardiolipin synthase (CRLS1, Q9UJA2); Glycerol-3-phosphate acyltransferase

Genes in the diagram
GPAM

Metabolites
CDP-DG(i-16:0/a-25:0); Coenzyme A; Cytidine monophosphate; Cytidine triphosphate; Dihydroxyacetone phosphate; Glycerol 3-phosphate; Hydrogen Ion; Isododecanoyl-CoA; LysoPA(i-12:0/0:0); NAD; NADH; PG(16:0/16:0); Phosphate; Pyrophosphate; Tridecanoyl-CoA; Water

References
PMID 16678169, PMID 21173190, PMID 22409430, PMID 18238778, PMID 24549054, PMID 7772607, PMID 14702039, PMID 17974005